One subsystem of AGORA 1.03 Megamonas funiformis YIT 11815, a genome-scale metabolic model of Megamonas funiformis YIT 11815: 11 reactions and 7 genes.

reaction | equation | compartment | EC | gene rule | PMID
1,4-dihydroxy-6-naphthoate octaprenyltransferase (predicted reaction) | 1,4-dihydroxy-6-naphthoate + H+ + all-trans-Octaprenyl diphosphate → 2-Demethylmenaquinol 8 + CO2 + Diphosphate | cytosol | - | 742816.3.peg.1284 | -
Hydroxybenzoate octaprenyltransferase | 4-hydroxybenzoate + all-trans-Octaprenyl diphosphate → 3-Octaprenyl-4-hydroxybenzoate + Diphosphate | cytosol | 2.5.1.39 | g.27486.CDS.1703 | -
Octaprenyl-hydroxybenzoate decarboxylase | 3-Octaprenyl-4-hydroxybenzoate + H+ → 2-Octaprenylphenol + CO2 | cytosol | 4.1.1.98 | 742816.3.peg.1201 and 742816.3.peg.1283 | -
R04987 | 2-Octaprenylphenol + H+ + NADPH + O2 → 2-Octaprenyl-6-hydroxyphenol + H2O + NADP+ | cytosol | - | g.27486.CDS.1035 | -
2-octaprenyl-6-hydroxyphenol methylase | 2-Octaprenyl-6-hydroxyphenol + S-Adenosyl-L-methionine → 2-Octaprenyl-6-methoxyphenol + S-Adenosyl-L-homocysteine + H+ | cytosol | 2.1.1.222 | 742816.3.peg.1177 | -
2-octaprenyl-6-methoxyphenol hydroxylase (anaerobic) | 2-Octaprenyl-6-methoxyphenol + 2 ATP + 3 H2O + NAD+ → 2-Octaprenyl-6-methoxy-1,4-benzoquinol + 2 ADP + 3 H+ + NADH + 2 phosphate | cytosol | - | - | -
2-Octaprenyl-6-methoxy-benzoquinol methylase | 2-Octaprenyl-6-methoxy-1,4-benzoquinol + S-Adenosyl-L-methionine → 2-Octaprenyl-3-methyl-6-methoxy- 1,4-benzoquinol + S-Adenosyl-L-homocysteine + H+ | cytosol | 2.1.1.201 | - | -
2-Octaprenyl-3-methyl-6-methoxy-1,4-benzoquinol hydroxylase (anaerobic) | 2-Octaprenyl-3-methyl-6-methoxy- 1,4-benzoquinol + 2 ATP + 3 H2O + NAD+ → 2-Octaprenyl-3-methyl-5-hydroxy-6-methoxy-1,4-benzoquinol + 2 ADP + 3 H+ + NADH + 2 phosphate | cytosol | - | - | -
3-Dimethylubiquinonol 3-methyltransferase | 2-Octaprenyl-3-methyl-5-hydroxy-6-methoxy-1,4-benzoquinol + S-Adenosyl-L-methionine → S-Adenosyl-L-homocysteine + H+ + Ubiquinol-8 | cytosol | 2.1.1.64 | 742816.3.peg.1177 | -
2-Octaprenylphenol hydroxylase | 2-Octaprenylphenol + 0.5 O2 → 2-Octaprenyl-6-hydroxyphenol | cytosol | - | 742816.3.peg.1405 | -
2-Octaprenylphenol hydroxylase (anaerobic) | 2-Octaprenylphenol + 2 ATP + 3 H2O + NAD+ → 2-Octaprenyl-6-hydroxyphenol + 2 ADP + 3 H+ + NADH + 2 phosphate | cytosol | - | - | -

Subsystem: Ubiquinone and other terpenoid-quinone biosynthesis